# Metabolic pathways - Subtercola endophyticus (part 7 of 7)
KEGG pathway suba01100
Organism: Subtercola endophyticus (Prokaryotes > Bacteria > Actinomycetota > Subtercola)
The steps and any description are KEGG's general ones. This genome's genes are matched to them by orthology.

Other genes on the map
- LQ955_06830: c-type cytochrome [K03889; EC 7.1.1.8]
- LQ955_06835: Rieske 2Fe-2S domain-containing protein [K03890; EC 7.1.1.8]
- LQ955_06840: ubiquinol-cytochrome c reductase cytochrome b subunit [K03891; EC 7.1.1.8]
- LQ955_15435: penicillin-binding protein 2 [K05364]
- dacB (LQ955_12215): D-alanyl-D-alanine carboxypeptidase/D-alanyl-D-alanine-endopeptidase [K07259; EC 3.4.16.4, 3.4.21.-]
- LQ955_06850: cytochrome c oxidase subunit 4 [K27109; EC 7.1.1.9]
- LQ955_16280: alpha-hydroxy-acid oxidizing protein [K29125; EC 1.1.5.15]

Modules complete in this genome
- Valine/isoleucine biosynthesis, pyruvate => valine / 2-oxobutanoate => isoleucine (M00019)
- Serine biosynthesis, glycerate-3P => serine (M00020)
- Cysteine biosynthesis, serine => cysteine (M00021)
- GABA (gamma-Aminobutyrate) shunt (M00027)
- Riboflavin biosynthesis, plants and bacteria, GTP => riboflavin/FMN/FAD (M00125)
- C10-C20 isoprenoid biosynthesis, bacteria (M00364)
- C10-C20 isoprenoid biosynthesis, archaea (M00365)
- Histidine biosynthesis, PRPP => histidine (M00026)
- Ornithine biosynthesis, glutamate => ornithine (M00028)
- Adenine ribonucleotide biosynthesis, IMP => ADP,ATP (M00049)
- Guanine ribonucleotide biosynthesis, IMP => GDP,GTP (M00050)
- Pyrimidine ribonucleotide biosynthesis, UMP => UDP/UTP,CDP/CTP (M00052)
- Deoxyribonucleotide biosynthesis, ADP/GDP/CDP/UDP => dATP/dGTP/dCTP/dUTP (M00053)
- beta-Oxidation, acyl-CoA synthesis (M00086)
- Succinate dehydrogenase, prokaryotes (M00149)
- Citrate cycle, first carbon oxidation, oxaloacetate => 2-oxoglutarate (M00010)
- Citrate cycle, second carbon oxidation, 2-oxoglutarate => oxaloacetate (M00011)
- Glycolysis, core module involving three-carbon compounds (M00002)
- Gluconeogenesis, oxaloacetate => fructose-6P (M00003)
- Pentose phosphate pathway (Pentose phosphate cycle) (M00004)
- PRPP biosynthesis, ribose-5P => PRPP (M00005)
- Pentose phosphate pathway, oxidative phase, glucose-6P => ribulose-5P (M00006)
- Glycolysis (Embden-Meyerhof pathway), glucose => pyruvate (M00001)
- NAD biosynthesis, aspartate => quinolinate => NAD (M00115)
- Pentose phosphate pathway, non-oxidative phase, fructose-6P => ribose-5P (M00007)
- Citrate cycle (TCA cycle, Krebs cycle) (M00009)
- Proline biosynthesis, glutamate => proline (M00015)
- Methionine biosynthesis, aspartate => homoserine => methionine (M00017)
- Threonine biosynthesis, aspartate => homoserine => threonine (M00018)
- Coenzyme A biosynthesis, pantothenate => CoA (M00120)
- C5 isoprenoid biosynthesis, non-mevalonate pathway (M00096)
- Cytochrome bc1 complex respiratory unit (M00151)
- Cytochrome c oxidase, prokaryotes (M00155)
- UDP-Glc biosynthesis, Glc => UDP-Glc (M00549)
- Glycine cleavage system (M00621)
- Galactose degradation, Leloir pathway, galactose => alpha-D-glucose-1P (M00632)
- UDP-Gal biosynthesis, Gal => UDP-Gal (M00554)
- Isoleucine biosynthesis, threonine => 2-oxobutanoate => isoleucine (M00570)
- Phosphate acetyltransferase-acetate kinase pathway, acetyl-CoA => acetate (M00579)
- Leucine biosynthesis, 2-oxoisovalerate => 2-oxoisocaproate (M00432)
- Pyruvate oxidation, pyruvate => acetyl-CoA (M00307)
- Arginine biosynthesis, ornithine => arginine (M00844)
- dTDP-L-Rha biosynthesis, Glc-1P => dTDP-L-Rha (M00793)
- Lipoic acid biosynthesis, plants and bacteria, octanoyl-ACP => dihydrolipoyl-E2/H (M00881)
- Pyrimidine deoxyribonucleotide biosynthesis, UDP => dTTP (M00938)
- Proline degradation, proline => glutamate (M00970)
- UDP-GlcNAc biosynthesis, prokaryotes, Fru-6P => UDP-GlcNAc (M00909)
- Pyridoxal phosphate biosynthesis, R5P + glyceraldehyde-3P + glutamine => pyridoxal-P (M00916)
- UDP-MurNAc biosynthesis, Fru-6P => UDP-MurNAc (M00995)
- GDP-L-Fuc biosynthesis, GDP-Man => GDP-L-Fuc (M01016)
- Ornithine-ammonia cycle (M00978)
- Methylcitrate cycle (M00982)
- GDP-Man biosynthesis, Fru-6P => GDP-Man (M01000)

Related pathways
- Glycolysis / Gluconeogenesis; Citrate cycle (TCA cycle); Pentose phosphate pathway; Pentose and glucuronate interconversions; Fructose and mannose metabolism; Galactose metabolism; Ascorbate and aldarate metabolism; Fatty acid biosynthesis; Fatty acid degradation; Ubiquinone and other terpenoid-quinone biosynthesis; Oxidative phosphorylation; Arginine biosynthesis; Purine metabolism; Pyrimidine metabolism; Alanine, aspartate and glutamate metabolism; Glycine, serine and threonine metabolism; Monobactam biosynthesis; Cysteine and methionine metabolism; Valine, leucine and isoleucine degradation; Valine, leucine and isoleucine biosynthesis; Lysine biosynthesis; Lysine degradation; Penicillin and cephalosporin biosynthesis; Arginine and proline metabolism; Carbapenem biosynthesis; Histidine metabolism; Tyrosine metabolism; Phenylalanine metabolism; Chlorocyclohexane and chlorobenzene degradation; Benzoate degradation; Fluorobenzoate degradation; Tryptophan metabolism; Phenylalanine, tyrosine and tryptophan biosynthesis; Novobiocin biosynthesis; beta-Alanine metabolism; Taurine and hypotaurine metabolism; Selenocompound metabolism; Cyanoamino acid metabolism; D-Amino acid metabolism; Glutathione metabolism; Starch and sucrose metabolism; Other types of O-glycan biosynthesis; Mannose type O-glycan biosynthesis; Amino sugar and nucleotide sugar metabolism; Streptomycin biosynthesis; Polyketide sugar unit biosynthesis; Acarbose and validamycin biosynthesis; O-Antigen nucleotide sugar biosynthesis; O-Antigen repeat unit biosynthesis; Exopolysaccharide biosynthesis; Peptidoglycan biosynthesis; Teichoic acid biosynthesis; Glycerolipid metabolism; Inositol phosphate metabolism; Glycerophospholipid metabolism; alpha-Linolenic acid metabolism; Pyruvate metabolism; Xylene degradation; Toluene degradation; Chloroalkane and chloroalkene degradation; Naphthalene degradation; Aminobenzoate degradation; Glyoxylate and dicarboxylate metabolism; Propanoate metabolism; Styrene degradation; Butanoate metabolism; C5-Branched dibasic acid metabolism; One carbon pool by folate; Methane metabolism; Carbon fixation by Calvin cycle; Other carbon fixation pathways; Thiamine metabolism; Riboflavin metabolism; Vitamin B6 metabolism; Nicotinate and nicotinamide metabolism; Pantothenate and CoA biosynthesis; Biotin metabolism; Lipoic acid metabolism; Folate biosynthesis; Porphyrin metabolism; Terpenoid backbone biosynthesis; Limonene degradation; Pinene, camphor and geraniol degradation; Nitrogen metabolism; Sulfur metabolism; Caprolactam degradation; Degradation of flavonoids; Biosynthesis of various plant secondary metabolites; Biosynthesis of unsaturated fatty acids; Biosynthesis of enediyne antibiotics
